Carbon metabolism - Marinomonas sp. MWYL1
KEGG pathway mmw01200
Organism: Marinomonas sp. MWYL1 (Prokaryotes > Bacteria > other Gammaproteobacteria > Marinomonas)
The steps and any description are KEGG's general ones. This genome's genes are matched to them by orthology.
Class: Pathway map

Carbon metabolism is the most basic aspect of life. This map presents an overall view of central carbon metabolism, where the number of carbons is shown for each compound denoted by a circle, excluding a cofactor (CoA, CoM, THF, or THMPT) that is replaced by an asterisk. The map contains carbon utilization pathways of glycolysis (map00010), pentose phosphate pathway (map00030), and citrate cycle (map00020), and six known carbon fixation pathways (map00710 and map00720) as well as some pathways of methane metabolism (map00680). The six carbon fixation pathways are: (1) reductive pentose phosphate cycle (Calvin cycle) in plants and cyanobacteria that perform oxygenic photosynthesis, (2) reductive citrate cycle in photosynthetic green sulfur bacteria and some chemolithoautotrophs, (3) 3-hydroxypropionate bi-cycle in photosynthetic green nonsulfur bacteria, two variants of 4-hydroxybutyrate pathways in Crenarchaeota called (4) hydroxypropionate-hydroxybutyrate cycle and (5) dicarboxylate-hydroxybutyrate cycle, and (6) reductive acetyl-CoA pathway in methanogenic bacteria.

Citrate cycle (TCA cycle, Krebs cycle) (module M00009, complete in this genome)
1) Acetyl-CoA + Oxaloacetate <=> Citrate. Citrate + CoA <=> Acetyl-CoA + H2O + Oxaloacetate (R00351, EC 2.3.3.1, 2.3.3.5). Catalysed by citrate synthase: Mmwyl1_2805; 2-methylcitrate synthase: Mmwyl1_0924.
2) Citrate => Isocitrate. Citrate <=> cis-Aconitate + H2O (R01325, EC 4.2.1.3). Catalysed by aconitate hydratase 2 / 2-methylisocitrate dehydratase: Mmwyl1_2097; aconitate hydratase A / 2-methylisocitrate dehydratase: Mmwyl1_1881. Then: Isocitrate <=> cis-Aconitate + H2O (R01900, EC 4.2.1.3). Catalysed by aconitate hydratase 2 / 2-methylisocitrate dehydratase: Mmwyl1_2097; aconitate hydratase A / 2-methylisocitrate dehydratase: Mmwyl1_1881. Alternatively: Citrate <=> Isocitrate (R01324, EC 4.2.1.3). Catalysed by aconitate hydratase 2 / 2-methylisocitrate dehydratase: Mmwyl1_2097; aconitate hydratase A / 2-methylisocitrate dehydratase: Mmwyl1_1881.
3) Isocitrate => 2-Oxoglutarate. Isocitrate + NADP+ <=> Oxalosuccinate + NADPH + H+ (R01899, EC 1.1.1.42). Catalysed by isocitrate dehydrogenase: Mmwyl1_3267. Then: Oxalosuccinate <=> 2-Oxoglutarate + CO2 (R00268, EC 1.1.1.42). Catalysed by isocitrate dehydrogenase: Mmwyl1_3267. Alternatively: Isocitrate + NADP+ <=> 2-Oxoglutarate + CO2 + NADPH + H+ (R00267, EC 1.1.1.42). Catalysed by isocitrate dehydrogenase: Mmwyl1_3267.
4) 2-Oxoglutarate + Enzyme N6-(lipoyl)lysine => [Dihydrolipoyllysine-residue succinyltransferase] S-succinyldihydrolipoyllysine. 2-Oxoglutarate + Thiamin diphosphate <=> 3-Carboxy-1-hydroxypropyl-ThPP + CO2 (R00621, EC 1.2.4.2). Catalysed by 2-oxoglutarate dehydrogenase E1 component: Mmwyl1_2800. Then: 3-Carboxy-1-hydroxypropyl-ThPP + Enzyme N6-(lipoyl)lysine <=> [Dihydrolipoyllysine-residue succinyltransferase] S-succinyldihydrolipoyllysine + Thiamin diphosphate (R03316, EC 1.2.4.2). Catalysed by 2-oxoglutarate dehydrogenase E1 component: Mmwyl1_2800. Alternatively: 2-Oxoglutarate + Enzyme N6-(lipoyl)lysine <=> [Dihydrolipoyllysine-residue succinyltransferase] S-succinyldihydrolipoyllysine + CO2 (R01700, EC 1.2.4.2). Catalysed by 2-oxoglutarate dehydrogenase E1 component: Mmwyl1_2800.
5) [Dihydrolipoyllysine-residue succinyltransferase] S-succinyldihydrolipoyllysine => Succinyl-CoA + Enzyme N6-(dihydrolipoyl)lysine. Succinyl-CoA + Enzyme N6-(dihydrolipoyl)lysine <=> CoA + [Dihydrolipoyllysine-residue succinyltransferase] S-succinyldihydrolipoyllysine (R02570, EC 2.3.1.61). Catalysed by 2-oxoglutarate dehydrogenase E2 component (dihydrolipoamide succinyltransferase): Mmwyl1_2799, Mmwyl1_3122.
6) Enzyme N6-(dihydrolipoyl)lysine => Enzyme N6-(lipoyl)lysine. Enzyme N6-(dihydrolipoyl)lysine + NAD+ <=> Enzyme N6-(lipoyl)lysine + NADH + H+ (R07618, EC 1.8.1.4). Catalysed by dihydrolipoyl dehydrogenase: Mmwyl1_0058, Mmwyl1_2798.
7) Succinyl-CoA <=> Succinate. ATP + Succinate + CoA <=> ADP + Orthophosphate + Succinyl-CoA (R00405, EC 6.2.1.5). Catalysed by succinyl-CoA synthetase alpha subunit: Mmwyl1_2796; succinyl-CoA synthetase beta subunit: Mmwyl1_2797.
8) Succinate <=> Fumarate. Quinone + Succinate <=> Hydroquinone + Fumarate (R02164, EC 1.3.5.1). Catalysed by succinate dehydrogenase flavoprotein subunit: Mmwyl1_2802; succinate dehydrogenase iron-sulfur subunit: Mmwyl1_2801; succinate dehydrogenase cytochrome b subunit: Mmwyl1_2804; succinate dehydrogenase membrane anchor subunit: Mmwyl1_2803.
9) Fumarate <=> (S)-Malate. (S)-Malate <=> Fumarate + H2O (R01082, EC 4.2.1.2). Catalysed by fumarate hydratase, class I: Mmwyl1_2334; fumarate hydratase, class II: Mmwyl1_3686.
10) (S)-Malate => Oxaloacetate. (S)-Malate + Quinone <=> Oxaloacetate + Hydroquinone (R00361, EC 1.1.5.4). Catalysed by malate dehydrogenase (quinone): Mmwyl1_3994.

Glycolysis, core module involving three-carbon compounds (module M00002, complete in this genome)
1) Glycerone phosphate <=> D-Glyceraldehyde 3-phosphate. D-Glyceraldehyde 3-phosphate <=> Glycerone phosphate (R01015, EC 5.3.1.1). Catalysed by triosephosphate isomerase (TIM): Mmwyl1_1023.
2) D-Glyceraldehyde 3-phosphate <=> 3-Phospho-D-glyceroyl phosphate. D-Glyceraldehyde 3-phosphate + Orthophosphate + NAD+ <=> 3-Phospho-D-glyceroyl phosphate + NADH + H+ (R01061, EC 1.2.1.12). Catalysed by glyceraldehyde 3-phosphate dehydrogenase (phosphorylating): Mmwyl1_1079, Mmwyl1_3958.
3) 3-Phospho-D-glyceroyl phosphate <=> 3-Phospho-D-glycerate. ATP + 3-Phospho-D-glycerate <=> ADP + 3-Phospho-D-glyceroyl phosphate (R01512, EC 2.7.2.3). Catalysed by phosphoglycerate kinase: Mmwyl1_4317.
4) 3-Phospho-D-glycerate <=> 2-Phospho-D-glycerate. 2-Phospho-D-glycerate <=> 3-Phospho-D-glycerate (R01518, EC 5.4.2.12). Catalysed by 2,3-bisphosphoglycerate-independent phosphoglycerate mutase: Mmwyl1_0723.
5) 2-Phospho-D-glycerate <=> Phosphoenolpyruvate. 2-Phospho-D-glycerate <=> Phosphoenolpyruvate + H2O (R00658, EC 4.2.1.11). Catalysed by enolase 1/2/3: Mmwyl1_1299.
6) Phosphoenolpyruvate => Pyruvate. ATP + Pyruvate <=> ADP + Phosphoenolpyruvate (R00200, EC 2.7.1.40). Catalysed by pyruvate kinase: Mmwyl1_1078.

Pentose phosphate pathway, non-oxidative phase, fructose-6P => ribose-5P (module M00007, complete in this genome)
1) D-Fructose 6-phosphate + D-Glyceraldehyde 3-phosphate <=> D-Erythrose 4-phosphate + D-Xylulose 5-phosphate (R01067, EC 2.2.1.1). Catalysed by transketolase: Mmwyl1_4319.
2) D-Erythrose 4-phosphate + D-Fructose 6-phosphate <=> Sedoheptulose 7-phosphate + D-Glyceraldehyde 3-phosphate. Sedoheptulose 7-phosphate + D-Glyceraldehyde 3-phosphate <=> D-Erythrose 4-phosphate + D-Fructose 6-phosphate (R08575, EC 2.2.1.2). Catalysed by transaldolase: Mmwyl1_1953, Mmwyl1_2514.
3) Sedoheptulose 7-phosphate + D-Glyceraldehyde 3-phosphate <=> D-Ribose 5-phosphate + D-Xylulose 5-phosphate (R01641, EC 2.2.1.1). Catalysed by transketolase: Mmwyl1_4319.
4) D-Xylulose 5-phosphate <=> D-Ribulose 5-phosphate. D-Ribulose 5-phosphate <=> D-Xylulose 5-phosphate (R01529, EC 5.1.3.1). Catalysed by ribulose-phosphate 3-epimerase: Mmwyl1_1057.
5) D-Ribulose 5-phosphate <=> D-Ribose 5-phosphate. D-Ribose 5-phosphate <=> D-Ribulose 5-phosphate (R01056, EC 5.3.1.6). Catalysed by ribose 5-phosphate isomerase A: Mmwyl1_4136.

Methylcitrate cycle (module M00982, complete in this genome)
1) Oxaloacetate + Propanoyl-CoA <=> 2-Methylcitrate. 2-Methylcitrate + CoA <=> Propanoyl-CoA + Oxaloacetate + H2O (R00931, EC 2.3.3.5). Catalysed by 2-methylcitrate synthase: Mmwyl1_0924.
2) 2-Methylcitrate => 2-Methyl-trans-aconitate. Reaction R11263. No gene is listed for this step.
3) 2-Methyl-trans-aconitate => (Z)-But-2-ene-1,2,3-tricarboxylate. Reaction R11264. No gene is listed for this step.
* Alternative to steps 2-3: 2-Methylcitrate => (Z)-But-2-ene-1,2,3-tricarboxylate. 2-Methylcitrate <=> (Z)-But-2-ene-1,2,3-tricarboxylate + H2O (R04424, EC 4.2.1.79). Catalysed by 2-methylcitrate dehydratase: Mmwyl1_0923.
4) (Z)-But-2-ene-1,2,3-tricarboxylate <=> (2S,3R)-3-Hydroxybutane-1,2,3-tricarboxylate. (2S,3R)-3-Hydroxybutane-1,2,3-tricarboxylate <=> (Z)-But-2-ene-1,2,3-tricarboxylate + H2O (R04425, EC 4.2.1.99). Catalysed by aconitate hydratase 2 / 2-methylisocitrate dehydratase: Mmwyl1_2097; aconitate hydratase A / 2-methylisocitrate dehydratase: Mmwyl1_1881.
5) (2S,3R)-3-Hydroxybutane-1,2,3-tricarboxylate <=> Succinate. (2S,3R)-3-Hydroxybutane-1,2,3-tricarboxylate <=> Pyruvate + Succinate (R00409, EC 4.1.3.30). Catalysed by isocitrate/methylisocitrate lyase: Mmwyl1_1180; methylisocitrate lyase: Mmwyl1_0925.
6) Succinate <=> Fumarate. Reaction R02164 (Mmwyl1_2802, Mmwyl1_2801, Mmwyl1_2804, Mmwyl1_2803), as in step 8 of module M00009.
7) Fumarate <=> (S)-Malate. Reaction R01082 (Mmwyl1_2334, Mmwyl1_3686), as in step 9 of module M00009.
8) (S)-Malate => Oxaloacetate. Reaction R00361 (Mmwyl1_3994), as in step 10 of module M00009.

Glycine cleavage system (module M00621, complete in this genome)
1) Glycine + Lipoylprotein <=> [Protein]-S8-aminomethyldihydrolipoyllysine + CO2 (R03425, EC 1.4.4.2). Catalysed by glycine cleavage system P protein (glycine dehydrogenase): Mmwyl1_2285.
2) [Protein]-S8-aminomethyldihydrolipoyllysine + Tetrahydrofolate <=> Dihydrolipoylprotein + 5,10-Methylenetetrahydrofolate + Ammonia (R04125, EC 2.1.2.10). Catalysed by glycine cleavage system T protein (aminomethyltransferase): Mmwyl1_2282.
3) Dihydrolipoylprotein => Lipoylprotein. Dihydrolipoylprotein + NAD+ <=> Lipoylprotein + NADH + H+ (R03815, EC 1.8.1.4). Catalysed by dihydrolipoyl dehydrogenase: Mmwyl1_0058, Mmwyl1_2798.
4) From the substrate of step 2: Glycine + Tetrahydrofolate => Ammonia + 5,10-Methylenetetrahydrofolate. Glycine + Tetrahydrofolate + NAD+ <=> 5,10-Methylenetetrahydrofolate + Ammonia + CO2 + NADH + H+ (R01221, EC 1.4.1.27). Catalysed by glycine cleavage system P protein (glycine dehydrogenase): Mmwyl1_2285; dihydrolipoyl dehydrogenase: Mmwyl1_0058, Mmwyl1_2798; glycine cleavage system T protein (aminomethyltransferase): Mmwyl1_2282; glycine cleavage system H protein: Mmwyl1_2284.

Serine biosynthesis, glycerate-3P => serine (module M00020, complete in this genome)
1) 3-Phospho-D-glycerate => 3-Phosphonooxypyruvate. 3-Phospho-D-glycerate + NAD+ <=> 3-Phosphonooxypyruvate + NADH + H+ (R01513, EC 1.1.1.95). Catalysed by D-3-phosphoglycerate dehydrogenase / 2-oxoglutarate reductase: Mmwyl1_1580, Mmwyl1_4310.
2) 3-Phosphonooxypyruvate => O-Phospho-L-serine. O-Phospho-L-serine + 2-Oxoglutarate <=> 3-Phosphonooxypyruvate + L-Glutamate (R04173, EC 2.6.1.52). Catalysed by phosphoserine aminotransferase: Mmwyl1_2859.
3) O-Phospho-L-serine => L-Serine. O-Phospho-L-serine + H2O <=> L-Serine + Orthophosphate (R00582, EC 3.1.3.3). Catalysed by phosphoserine phosphatase: Mmwyl1_1310.

Cysteine biosynthesis, serine => cysteine (module M00021, complete in this genome)
1) L-Serine => O-Acetyl-L-serine. L-Serine + Acetyl-CoA <=> O-Acetyl-L-serine + CoA (R00586, EC 2.3.1.30). Catalysed by serine O-acetyltransferase: Mmwyl1_3403.
2) O-Acetyl-L-serine + Hydrogen sulfide => L-Cysteine. O-Acetyl-L-serine + Hydrogen sulfide <=> L-Cysteine + Acetate (R00897, EC 2.5.1.47). Catalysed by cysteine synthase: Mmwyl1_2520.

Phosphate acetyltransferase-acetate kinase pathway, acetyl-CoA => acetate (module M00579, complete in this genome)
1) Acetyl-CoA <=> Acetyl phosphate. Acetyl-CoA + Orthophosphate <=> CoA + Acetyl phosphate (R00230, EC 2.3.1.8). Catalysed by phosphate acetyltransferase: Mmwyl1_2310.
2) Acetyl phosphate <=> Acetate. ATP + Acetate <=> ADP + Acetyl phosphate (R00315, EC 2.7.2.1). Catalysed by acetate kinase: Mmwyl1_2309.

Reductive pentose phosphate cycle (Calvin cycle) (module M00165, partly present)
1) CO2 + D-Ribulose 1,5-bisphosphate => 3-Phospho-D-glycerate. Reaction R00024. No gene is listed for this step.
2) 3-Phospho-D-glycerate <=> 3-Phospho-D-glyceroyl phosphate. Reaction R01512 (Mmwyl1_4317), as in step 3 of module M00002.
3) 3-Phospho-D-glyceroyl phosphate <=> D-Glyceraldehyde 3-phosphate. Reaction R01061 (Mmwyl1_1079, Mmwyl1_3958), as in step 2 of module M00002.
4) D-Glyceraldehyde 3-phosphate <=> Glycerone phosphate. Reaction R01015 (Mmwyl1_1023), as in step 1 of module M00002.
5) D-Glyceraldehyde 3-phosphate + Glycerone phosphate <=> D-Fructose 1,6-bisphosphate. D-Fructose 1,6-bisphosphate <=> Glycerone phosphate + D-Glyceraldehyde 3-phosphate (R01068, EC 4.1.2.13). Catalysed by fructose-bisphosphate aldolase, class I: Mmwyl1_1951; fructose-bisphosphate aldolase, class II: Mmwyl1_4316.
6) D-Fructose 1,6-bisphosphate => D-Fructose 6-phosphate. D-Fructose 1,6-bisphosphate + H2O <=> D-Fructose 6-phosphate + Orthophosphate (R00762, EC 3.1.3.11). Catalysed by fructose-1,6-bisphosphatase I: Mmwyl1_4138.
7) D-Fructose 6-phosphate + D-Glyceraldehyde 3-phosphate <=> D-Erythrose 4-phosphate + D-Xylulose 5-phosphate. Reaction R01067 (Mmwyl1_4319), as in step 1 of module M00007.
8) D-Erythrose 4-phosphate + Glycerone phosphate => Sedoheptulose 1,7-bisphosphate. Sedoheptulose 1,7-bisphosphate <=> Glycerone phosphate + D-Erythrose 4-phosphate (R01829, EC 4.1.2.13). Catalysed by fructose-bisphosphate aldolase, class I: Mmwyl1_1951; fructose-bisphosphate aldolase, class II: Mmwyl1_4316.
9) From the product of step 7: D-Erythrose 4-phosphate + D-Fructose 6-phosphate <=> Sedoheptulose 7-phosphate + D-Glyceraldehyde 3-phosphate. Reaction R08575 (Mmwyl1_1953, Mmwyl1_2514), as in step 2 of module M00007.
10) From the product of step 8: Sedoheptulose 1,7-bisphosphate => Sedoheptulose 7-phosphate. Reaction R01845. No gene is listed for this step.
11) Sedoheptulose 7-phosphate + D-Glyceraldehyde 3-phosphate <=> D-Ribose 5-phosphate + D-Xylulose 5-phosphate. Reaction R01641 (Mmwyl1_4319), as in step 3 of module M00007.
12) D-Ribose 5-phosphate <=> D-Ribulose 5-phosphate. Reaction R01056 (Mmwyl1_4136), as in step 5 of module M00007.
13) From the product of step 11: D-Xylulose 5-phosphate <=> D-Ribulose 5-phosphate. Reaction R01529 (Mmwyl1_1057), as in step 4 of module M00007.
14) D-Ribulose 5-phosphate => D-Ribulose 1,5-bisphosphate. Reaction R01523. No gene is listed for this step.

Pentose phosphate pathway (Pentose phosphate cycle) (module M00004, partly present)
1) beta-D-Glucose 6-phosphate => D-Glucono-1,5-lactone 6-phosphate. beta-D-Glucose 6-phosphate + NADP+ <=> D-Glucono-1,5-lactone 6-phosphate + NADPH + H+ (R02736, EC 1.1.1.363, 1.1.1.49). Catalysed by glucose-6-phosphate 1-dehydrogenase: Mmwyl1_1038. Alternatively: beta-D-Glucose 6-phosphate + NAD+ <=> D-Glucono-1,5-lactone 6-phosphate + NADH + H+ (R10907, EC 1.1.1.363). Catalysed by glucose-6-phosphate 1-dehydrogenase: Mmwyl1_1038.
2) D-Glucono-1,5-lactone 6-phosphate => 6-Phospho-D-gluconate. Reaction R02035. No gene is listed for this step.
3) 6-Phospho-D-gluconate => D-Ribulose 5-phosphate. 6-Phospho-D-gluconate + NADP+ <=> D-Ribulose 5-phosphate + CO2 + NADPH + H+ (R01528, EC 1.1.1.44). Catalysed by 6-phosphogluconate dehydrogenase: Mmwyl1_3505. Alternatively: 6-Phospho-D-gluconate + NAD+ <=> D-Ribulose 5-phosphate + CO2 + NADH + H+ (R10221, EC 1.1.1.343). Catalysed by 6-phosphogluconate dehydrogenase: Mmwyl1_3505.
4) D-Ribulose 5-phosphate <=> D-Xylulose 5-phosphate. Reaction R01529 (Mmwyl1_1057), as in step 4 of module M00007.
5) From the product of step 3: D-Ribulose 5-phosphate <=> D-Ribose 5-phosphate. Reaction R01056 (Mmwyl1_4136), as in step 5 of module M00007.
6) D-Ribose 5-phosphate + D-Xylulose 5-phosphate <=> Sedoheptulose 7-phosphate + D-Glyceraldehyde 3-phosphate. Reaction R01641 (Mmwyl1_4319), as in step 3 of module M00007.
7) Sedoheptulose 7-phosphate + D-Glyceraldehyde 3-phosphate <=> D-Erythrose 4-phosphate + D-Fructose 6-phosphate. Reaction R08575 (Mmwyl1_1953, Mmwyl1_2514), as in step 2 of module M00007.
8) D-Erythrose 4-phosphate + D-Xylulose 5-phosphate <=> D-Fructose 6-phosphate + D-Glyceraldehyde 3-phosphate. Reaction R01067 (Mmwyl1_4319), as in step 1 of module M00007.
9) D-Fructose 6-phosphate <=> alpha-D-Glucose 6-phosphate. alpha-D-Glucose 6-phosphate <=> D-Fructose 6-phosphate (R13199, EC 5.3.1.9). Catalysed by glucose-6-phosphate isomerase: Mmwyl1_4018.
10) alpha-D-Glucose 6-phosphate <=> beta-D-Glucose 6-phosphate (R02739, EC 5.3.1.9). Catalysed by glucose-6-phosphate isomerase: Mmwyl1_4018.

Photorespiration (module M00532, partly present)
1) D-Ribulose 1,5-bisphosphate => 2-Phosphoglycolate + 3-Phospho-D-glycerate. Reaction R03140. No gene is listed for this step.
2) 2-Phosphoglycolate => Glycolate. Reaction R01334. No gene is listed for this step.
3) Glycolate + Oxygen => Glyoxylate + Hydrogen peroxide. Reaction R00475. No gene is listed for this step.
4) Hydrogen peroxide => Oxygen. Reaction R00009. No gene is listed for this step.
5) From the product of step 3: Glyoxylate + L-Glutamate => 2-Oxoglutarate + Glycine. Glycine + 2-Oxoglutarate <=> Glyoxylate + L-Glutamate (R00372, EC 2.6.1.44). Catalysed by alanine-glyoxylate transaminase / serine-glyoxylate transaminase / serine-pyruvate transaminase: Mmwyl1_1792.
* Alternative to step 5: Glyoxylate => Glycine. L-Alanine + Glyoxylate <=> Pyruvate + Glycine (R00369, EC 2.6.1.44). Catalysed by alanine-glyoxylate transaminase / serine-glyoxylate transaminase / serine-pyruvate transaminase: Mmwyl1_1792.
6) Glycine => L-Serine. 5,10-Methylenetetrahydrofolate + Glycine + H2O <=> Tetrahydrofolate + L-Serine (R00945, EC 2.1.2.1). Catalysed by glycine hydroxymethyltransferase: Mmwyl1_2283.
7) L-Serine + Glyoxylate <=> Hydroxypyruvate + Glycine (R00588, EC 2.6.1.45). Catalysed by alanine-glyoxylate transaminase / serine-glyoxylate transaminase / serine-pyruvate transaminase: Mmwyl1_1792.
8) Hydroxypyruvate => D-Glycerate. D-Glycerate + NAD+ <=> Hydroxypyruvate + NADH + H+ (R01388, EC 1.1.1.29). Catalysed by glycerate dehydrogenase: Mmwyl1_2206.
9) D-Glycerate => 3-Phospho-D-glycerate. ATP + D-Glycerate <=> ADP + 3-Phospho-D-glycerate (R01514, EC 2.7.1.31). Catalysed by D-glycerate 3-kinase: Mmwyl1_3783.
10) From the product of step 7: Glycine => Ammonia. Reaction R01221 (Mmwyl1_2285, Mmwyl1_0058, Mmwyl1_2798, Mmwyl1_2282, Mmwyl1_2284), as in step 4 of module M00621.

Formaldehyde assimilation, serine pathway (module M00346, partly present)
1) Glycine => L-Serine. Reaction R00945 (Mmwyl1_2283), as in step 6 of module M00532.
2) L-Serine => Hydroxypyruvate. Reaction R00588 (Mmwyl1_1792), as in step 7 of module M00532.
3) Hydroxypyruvate => D-Glycerate. Reaction R01388 (Mmwyl1_2206), as in step 8 of module M00532.
4) D-Glycerate => 2-Phospho-D-glycerate. D-Glycerate + ATP <=> 2-Phospho-D-glycerate + ADP (R08572, EC 2.7.1.165). Catalysed by glycerate 2-kinase: Mmwyl1_0248.
5) 2-Phospho-D-glycerate <=> Phosphoenolpyruvate. Reaction R00658 (Mmwyl1_1299), as in step 5 of module M00002.
6) Phosphoenolpyruvate => Oxaloacetate. Orthophosphate + Oxaloacetate <=> H2O + Phosphoenolpyruvate + CO2 (R00345, EC 4.1.1.31). Catalysed by phosphoenolpyruvate carboxylase: Mmwyl1_1255.
7) Oxaloacetate <=> (S)-Malate. Reaction R00342. No gene is listed for this step.
8) (S)-Malate => L-Malyl-CoA. Reaction R01256. No gene is listed for this step.
9) L-Malyl-CoA <=> Glyoxylate. Reaction R00473. No gene is listed for this step.
10) Glyoxylate => Glycine. Reaction R00588 (Mmwyl1_1792), as in step 7 of module M00532.

Semi-phosphorylative Entner-Doudoroff pathway, gluconate => glycerate-3P (module M00308, partly present)
1) D-Gluconic acid => 2-Dehydro-3-deoxy-D-gluconate. Reaction R01538. No gene is listed for this step.
2) 2-Dehydro-3-deoxy-D-gluconate => 2-Dehydro-3-deoxy-6-phospho-D-gluconate. ATP + 2-Dehydro-3-deoxy-D-gluconate <=> ADP + 2-Dehydro-3-deoxy-6-phospho-D-gluconate (R01541, EC 2.7.1.45). Catalysed by 2-dehydro-3-deoxygluconokinase: Mmwyl1_3707.
3) 2-Dehydro-3-deoxy-6-phospho-D-gluconate <=> D-Glyceraldehyde 3-phosphate + Pyruvate (R05605, EC 4.1.2.14). Catalysed by 2-dehydro-3-deoxyphosphogluconate aldolase / (4S)-4-hydroxy-2-oxoglutarate aldolase: Mmwyl1_0212, Mmwyl1_1039.
4) D-Glyceraldehyde 3-phosphate <=> 3-Phospho-D-glyceroyl phosphate. Reaction R01061 (Mmwyl1_1079, Mmwyl1_3958), as in step 2 of module M00002.
5) 3-Phospho-D-glyceroyl phosphate <=> 3-Phospho-D-glycerate. Reaction R01512 (Mmwyl1_4317), as in step 3 of module M00002.

Glyoxylate cycle (module M00012, partly present)
1) Acetyl-CoA + Oxaloacetate <=> Citrate. Reaction R00351 (Mmwyl1_2805, Mmwyl1_0924), as in step 1 of module M00009.
2) Citrate => cis-Aconitate. Reaction R01325 (Mmwyl1_2097, Mmwyl1_1881), as in step 2 of module M00009.
3) cis-Aconitate => Isocitrate. Reaction R01900 (Mmwyl1_2097, Mmwyl1_1881), as in step 2 of module M00009.
4) Isocitrate => Glyoxylate. Isocitrate <=> Succinate + Glyoxylate (R00479, EC 4.1.3.1). Catalysed by isocitrate/methylisocitrate lyase: Mmwyl1_1180.
5) Acetyl-CoA + Glyoxylate <=> (S)-Malate. (S)-Malate + CoA <=> Acetyl-CoA + H2O + Glyoxylate (R00472, EC 2.3.3.9). Catalysed by malate synthase: Mmwyl1_1179.
6) (S)-Malate <=> Oxaloacetate. Reaction R00342. No gene is listed for this step.

Further reactions
* Acetyl-CoA => Malonyl-CoA. ATP + Acetyl-CoA + HCO3- <=> ADP + Orthophosphate + Malonyl-CoA (R00742, EC 6.4.1.2). Catalysed by acetyl-CoA carboxylase, biotin carboxylase subunit: Mmwyl1_2982; acetyl-CoA carboxylase carboxyl transferase subunit alpha: Mmwyl1_1288; acetyl-CoA carboxylase carboxyl transferase subunit beta: Mmwyl1_2044; acetyl-CoA carboxylase biotin carboxyl carrier protein: Mmwyl1_2981.
* 3-Hydroxypropionyl-CoA => Propenoyl-CoA. 3-Hydroxypropionyl-CoA <=> Propenoyl-CoA + H2O (R03045, EC 4.2.1.17). Catalysed by 3-hydroxyacyl-CoA dehydrogenase / enoyl-CoA hydratase / 3-hydroxybutyryl-CoA epimerase / enoyl-CoA isomerase: Mmwyl1_1578.
* Crotonoyl-CoA <=> (S)-3-Hydroxybutanoyl-CoA. (S)-3-Hydroxybutanoyl-CoA <=> Crotonoyl-CoA + H2O (R03026, EC 4.2.1.17). Catalysed by 3-hydroxyacyl-CoA dehydrogenase / enoyl-CoA hydratase / 3-hydroxybutyryl-CoA epimerase / enoyl-CoA isomerase: Mmwyl1_1578.
* (S)-3-Hydroxybutanoyl-CoA <=> Acetoacetyl-CoA. (S)-3-Hydroxybutanoyl-CoA + NAD+ <=> Acetoacetyl-CoA + NADH + H+ (R01975, EC 1.1.1.35). Catalysed by 3-hydroxyacyl-CoA dehydrogenase / enoyl-CoA hydratase / 3-hydroxybutyryl-CoA epimerase / enoyl-CoA isomerase: Mmwyl1_1578.
* Acetoacetyl-CoA <=> Acetyl-CoA. 2 Acetyl-CoA <=> CoA + Acetoacetyl-CoA (R00238, EC 2.3.1.9). Catalysed by acetyl-CoA C-acetyltransferase: Mmwyl1_3053, Mmwyl1_4182.
* Pyruvate => Phosphoenolpyruvate. ATP + Pyruvate + H2O <=> AMP + Phosphoenolpyruvate + Orthophosphate (R00199, EC 2.7.9.2). Catalysed by pyruvate, water dikinase: Mmwyl1_1405.
* (R)-3-Hydroxybutanoyl-CoA <=> Crotonoyl-CoA. (R)-3-Hydroxybutanoyl-CoA <=> Crotonoyl-CoA + H2O (R03027, EC 4.2.1.55). Catalysed by 3-hydroxybutyryl-CoA dehydratase: Mmwyl1_2239.
* Pyruvate => Oxaloacetate. ATP + Pyruvate + HCO3- <=> ADP + Orthophosphate + Oxaloacetate (R00344, EC 6.4.1.1). Catalysed by pyruvate carboxylase subunit A: Mmwyl1_3926; pyruvate carboxylase subunit B: Mmwyl1_3925.
* alpha-D-Glucose => alpha-D-Glucose 6-phosphate. ATP + alpha-D-Glucose <=> ADP + alpha-D-Glucose 6-phosphate (R01786, EC 2.7.1.2). Catalysed by glucokinase: Mmwyl1_1037.
* Acetate => Acetyl-CoA. ATP + Acetate + CoA <=> AMP + Diphosphate + Acetyl-CoA (R00235, EC 6.2.1.1). Catalysed by acetyl-CoA synthetase: Mmwyl1_3006.
* 10-Formyltetrahydrofolate => 5,10-Methenyltetrahydrofolate. 5,10-Methenyltetrahydrofolate + H2O <=> 10-Formyltetrahydrofolate + H+ (R01655, EC 3.5.4.9). Catalysed by methylenetetrahydrofolate dehydrogenase (NADP+) / methenyltetrahydrofolate cyclohydrolase: Mmwyl1_3759.
* 5,10-Methenyltetrahydrofolate => 5,10-Methylenetetrahydrofolate. 5,10-Methylenetetrahydrofolate + NADP+ <=> 5,10-Methenyltetrahydrofolate + NADPH (R01220, EC 1.5.1.5). Catalysed by methylenetetrahydrofolate dehydrogenase (NADP+) / methenyltetrahydrofolate cyclohydrolase: Mmwyl1_3759.
* 5,10-Methylenetetrahydrofolate => 5-Methyltetrahydrofolate. 5-Methyltetrahydrofolate + NAD+ <=> 5,10-Methylenetetrahydrofolate + NADH + H+ (R07168, EC 1.5.1.54). Catalysed by methylenetetrahydrofolate reductase (NADH): Mmwyl1_0703.
* 3-Oxopropanoate => Acetyl-CoA. 3-Oxopropanoate + CoA + NAD+ <=> Acetyl-CoA + CO2 + NADH + H+ (R00705, EC 1.2.1.18, 1.2.1.27). Catalysed by malonate-semialdehyde dehydrogenase (acetylating) / methylmalonate-semialdehyde dehydrogenase: Mmwyl1_1597, Mmwyl1_3349, Mmwyl1_3662, dddC (Mmwyl1_4044).
* 3-Oxopropanoate => Acetyl-CoA. 3-Oxopropanoate + CoA + NADP+ <=> Acetyl-CoA + CO2 + NADPH + H+ (R00706, EC 1.2.1.18). Catalysed by malonate-semialdehyde dehydrogenase (acetylating) / methylmalonate-semialdehyde dehydrogenase: Mmwyl1_1597, Mmwyl1_3349, Mmwyl1_3662, dddC.
* 6-Phospho-D-gluconate => 2-Dehydro-3-deoxy-6-phospho-D-gluconate. 6-Phospho-D-gluconate <=> 2-Dehydro-3-deoxy-6-phospho-D-gluconate + H2O (R02036, EC 4.2.1.12). Catalysed by phosphogluconate dehydratase: Mmwyl1_1080.
* Oxaloacetate => Phosphoenolpyruvate. ATP + Oxaloacetate <=> ADP + Phosphoenolpyruvate + CO2 (R00341, EC 4.1.1.49). Catalysed by phosphoenolpyruvate carboxykinase (ATP): Mmwyl1_3504.
* (S)-Malate <=> Pyruvate + CO2. (S)-Malate + NADP+ <=> Pyruvate + CO2 + NADPH + H+ (R00216, EC 1.1.1.40). Catalysed by malate dehydrogenase (oxaloacetate-decarboxylating)(NADP+): Mmwyl1_4123.
* D-Ribose 5-phosphate <=> 5-Phospho-alpha-D-ribose 1-diphosphate. ATP + D-Ribose 5-phosphate <=> AMP + 5-Phospho-alpha-D-ribose 1-diphosphate (R01049, EC 2.7.6.1). Catalysed by ribose-phosphate pyrophosphokinase: Mmwyl1_1169, Mmwyl1_3604.
* Pyruvate => Acetyl-CoA. Pyruvate + CoA + NAD+ <=> Acetyl-CoA + CO2 + NADH + H+ (R00209, EC 1.2.1.104). Catalysed by pyruvate dehydrogenase E1 component: Mmwyl1_2307; dihydrolipoyl dehydrogenase: Mmwyl1_0058, Mmwyl1_2798; pyruvate dehydrogenase E2 component (dihydrolipoyllysine-residue acetyltransferase): Mmwyl1_2306.
* Crotonoyl-CoA => Butanoyl-CoA. Butanoyl-CoA + NAD+ <=> Crotonoyl-CoA + NADH + H+ (R01171, EC 1.3.1.44). Catalysed by enoyl-[acyl-carrier protein] reductase / trans-2-enoyl-CoA reductase (NAD+): Mmwyl1_2865.
* (S)-3-Hydroxybutanoyl-CoA <=> Acetoacetyl-CoA. (S)-3-Hydroxybutanoyl-CoA + NADP+ <=> Acetoacetyl-CoA + NADPH + H+ (R01976, EC 1.1.1.157). Catalysed by 3-hydroxybutyryl-CoA dehydrogenase: Mmwyl1_3099.
* 2-Oxoglutarate => Succinyl-CoA. 2-Oxoglutarate + CoA + NAD+ <=> Succinyl-CoA + CO2 + NADH + H+ (R08549, EC 1.2.1.105). Catalysed by 2-oxoglutarate dehydrogenase E1 component: Mmwyl1_2800; dihydrolipoyl dehydrogenase: Mmwyl1_0058, Mmwyl1_2798; 2-oxoglutarate dehydrogenase E2 component (dihydrolipoamide succinyltransferase): Mmwyl1_2799, Mmwyl1_3122.
* alpha-D-Glucose 6-phosphate <=> beta-D-Fructose 6-phosphate (R02740, EC 5.3.1.9). Catalysed by glucose-6-phosphate isomerase: Mmwyl1_4018.
* L-Serine => Ammonia + Pyruvate. L-Serine <=> Pyruvate + Ammonia (R00220, EC 4.3.1.17, 4.3.1.19). Catalysed by L-serine dehydratase: Mmwyl1_3280; threonine dehydratase: Mmwyl1_3081, Mmwyl1_4135.
* Formate => CO2. Formate + NAD+ <=> H+ + CO2 + NADH (R00519, EC 1.17.1.9). Catalysed by formate dehydrogenase major subunit: Mmwyl1_2274; formate dehydrogenase iron-sulfur subunit: Mmwyl1_2275; formate dehydrogenase subunit delta: Mmwyl1_2273; formate dehydrogenase subunit gamma: Mmwyl1_2276.
* D-Gluconic acid => 6-Phospho-D-gluconate. ATP + D-Gluconic acid <=> ADP + 6-Phospho-D-gluconate (R01737, EC 2.7.1.12). Catalysed by gluconokinase: Mmwyl1_0695.
* Formaldehyde => Formate. S-Formylglutathione + H2O <=> Formate + Glutathione (R00527, EC 3.1.2.12). Catalysed by S-formylglutathione hydrolase: Mmwyl1_3679.
* Formaldehyde => Formate. Formaldehyde + NAD+ + H2O <=> Formate + NADH + H+ (R00604, EC 1.2.1.46). Catalysed by glutathione-independent formaldehyde dehydrogenase: Mmwyl1_3060.
* Formaldehyde => Formate. S-(Hydroxymethyl)glutathione + NAD+ <=> S-Formylglutathione + NADH + H+ (R06983, EC 1.1.1.284). Catalysed by S-(hydroxymethyl)glutathione dehydrogenase / alcohol dehydrogenase: Mmwyl1_3680.

Modules complete in this genome
* Serine biosynthesis, glycerate-3P => serine (M00020)
* Cysteine biosynthesis, serine => cysteine (M00021)
* Citrate cycle, first carbon oxidation, oxaloacetate => 2-oxoglutarate (M00010)
* Citrate cycle, second carbon oxidation, 2-oxoglutarate => oxaloacetate (M00011)
* Glycolysis, core module involving three-carbon compounds (M00002)
* PRPP biosynthesis, ribose-5P => PRPP (M00005)
* Pentose phosphate pathway, non-oxidative phase, fructose-6P => ribose-5P (M00007)
* Citrate cycle (TCA cycle, Krebs cycle) (M00009)
* Glycine cleavage system (M00621)
* Phosphate acetyltransferase-acetate kinase pathway, acetyl-CoA => acetate (M00579)
* Pyruvate oxidation, pyruvate => acetyl-CoA (M00307)
* Methylcitrate cycle (M00982)
